# Methane metabolism - Citrobacter sp. CRE-46
KEGG pathway cie00680
Organism: Citrobacter sp. CRE-46 (Prokaryotes > Bacteria > Enterobacteria > Citrobacter)
The steps and any description are KEGG's general ones. This genome's genes are matched to them by orthology.
Class: Metabolism > Energy metabolism

Methane is metabolized principally by methanotrophs and methanogens in the global carbon cycle. Methanotrophs consume methane as the only source of carbon, while methanogens produce methane as a metabolic byproduct. Methylotrophs, which are microorganisms that can obtain energy for growth by oxidizing one-carbon compounds, such as methanol and methane, are situated between methanotrophs and methanogens. Methanogens can obtain energy for growth by converting a limited number of substrates to methane under anaerobic conditions. Three types of methanogenic pathways are known: CO2 to methane, methanol to methane, and acetate to methane. Methanogens use 2-mercaptoethanesulfonate (CoM; coenzyme M) as the terminal methyl carrier in methanogenesis and have four enzymes for CoM biosynthesis. Coenzyme B-Coenzyme M heterodisulfide reductase (Hdr), requiring for the final reaction steps of methanogenic pathway, is divided into two types: cytoplasmic HdrABC in most methanogens and membrane-bound HdrED in Methanosarcina species. In methanotrophs and methyltrophs methane is oxidized to form formaldehyde, which is at the diverging point for further oxidation to CO2 for energy source and assimilation for biosynthesis. There are three pathways that convert formaldehyde to C2 or C3 compounds: serine pathway, ribulose monophosphate pathway, and xylulose monophosphate pathway. The first two pathways are found in prokaryotes and the third is found in yeast. As a special case of methylotrophs, various amines can be used as carbon sources in trimethylamine metabolism.

## Serine biosynthesis, glycerate-3P => serine (module M00020, complete in this genome)
1) 3-Phospho-D-glycerate => 3-Phosphonooxypyruvate. 3-Phospho-D-glycerate + NAD+ <=> 3-Phosphonooxypyruvate + NADH + H+ (R01513, EC 1.1.1.95). Catalysed by D-3-phosphoglycerate dehydrogenase / 2-oxoglutarate reductase: AN232_08775.
2) 3-Phosphonooxypyruvate => O-Phospho-L-serine. O-Phospho-L-serine + 2-Oxoglutarate <=> 3-Phosphonooxypyruvate + L-Glutamate (R04173, EC 2.6.1.52). Catalysed by phosphoserine aminotransferase: AN232_21865.
3) O-Phospho-L-serine => L-Serine. O-Phospho-L-serine + H2O <=> L-Serine + Orthophosphate (R00582, EC 3.1.3.3). Catalysed by phosphoserine phosphatase: serB (AN232_00255).

## Formaldehyde assimilation, xylulose monophosphate pathway (module M00344, partly present)
1) Formaldehyde => Glycerone. Reaction R01440. No gene is listed for this step.
2) Glycerone => Glycerone phosphate. Reaction R01011. No gene is listed for this step.
3) Glycerone phosphate <=> D-Fructose 1,6-bisphosphate. D-Fructose 1,6-bisphosphate <=> Glycerone phosphate + D-Glyceraldehyde 3-phosphate (R01068, EC 4.1.2.13). Catalysed by fructose-bisphosphate aldolase, class II: AN232_02415, AN232_08720, AN232_04830, AN232_04835; fructose-bisphosphate aldolase, class I: AN232_13375.
4) D-Fructose 1,6-bisphosphate => D-Fructose 6-phosphate. D-Fructose 1,6-bisphosphate + H2O <=> D-Fructose 6-phosphate + Orthophosphate (R00762, EC 3.1.3.11). Catalysed by fructose-1,6-bisphosphatase II: glpX (AN232_03350), AN232_08680; fructose-1,6-bisphosphatase I: AN232_01385.

## Further reactions
- Glycine => L-Serine. 5,10-Methylenetetrahydrofolate + Glycine + H2O <=> Tetrahydrofolate + L-Serine (R00945, EC 2.1.2.1). Catalysed by glycine hydroxymethyltransferase: AN232_10830.
- 2-Phospho-D-glycerate <=> Phosphoenolpyruvate. 2-Phospho-D-glycerate <=> Phosphoenolpyruvate + H2O (R00658, EC 4.2.1.11). Catalysed by enolase 1/2/3: AN232_09525.
- Phosphoenolpyruvate => Oxaloacetate. Orthophosphate + Oxaloacetate <=> H2O + Phosphoenolpyruvate + CO2 (R00345, EC 4.1.1.31). Catalysed by phosphoenolpyruvate carboxylase: AN232_03180.
- Oxaloacetate => (S)-Malate. (S)-Malate + NAD+ <=> Oxaloacetate + NADH + H+ (R00342, EC 1.1.1.37). Catalysed by malate dehydrogenase: AN232_07065.
- Acetate <=> Acetyl phosphate. ATP + Acetate <=> ADP + Acetyl phosphate (R00315, EC 2.7.2.1). Catalysed by acetate kinase: AN232_12335.
- Acetyl phosphate <=> Acetyl-CoA. Acetyl-CoA + Orthophosphate <=> CoA + Acetyl phosphate (R00230, EC 2.3.1.8). Catalysed by phosphate acetyltransferase: AN232_12330.
- Acetate <=> Acetyl-CoA. ATP + Acetate + CoA <=> AMP + Diphosphate + Acetyl-CoA (R00235, EC 6.2.1.1). Catalysed by acetyl-CoA synthetase: acs (AN232_02480).
- (2R)-3-Sulfolactate => 3-Sulfopyruvate. (2R)-3-Sulfolactate + NAD+ <=> 3-Sulfopyruvate + NADH + H+ (R07136, EC 1.1.1.37). Catalysed by malate dehydrogenase: AN232_07065.
- D-Fructose 6-phosphate => D-Fructose 1,6-bisphosphate. ATP + D-Fructose 6-phosphate <=> ADP + D-Fructose 1,6-bisphosphate (R00756, EC 2.7.1.11). Catalysed by 6-phosphofructokinase 1: pfkA (AN232_03395); 6-phosphofructokinase 2: AN232_19265.
- L-Serine => 5,10-Methylenetetrahydromethanopterin. L-Serine + 5,6,7,8-Tetrahydromethanopterin <=> 5,10-Methylenetetrahydromethanopterin + Glycine + H2O (R09099, EC 2.1.2.1). Catalysed by glycine hydroxymethyltransferase: AN232_10830.
- 2-Phospho-D-glycerate <=> 3-Phospho-D-glycerate (R01518, EC 5.4.2.11, 5.4.2.12). Catalysed by 2,3-bisphosphoglycerate-dependent phosphoglycerate mutase: AN232_22570; 2,3-bisphosphoglycerate-independent phosphoglycerate mutase: AN232_05135; 2,3-bisphosphoglycerate-dependent phosphoglycerate mutase: AN232_00215.
- Formate => CO2. Formate + NAD+ <=> H+ + CO2 + NADH (R00519, EC 1.17.1.9). Catalysed by formate dehydrogenase major subunit: AN232_03550, fdnG (AN232_03555); formate dehydrogenase iron-sulfur subunit: fdxH (AN232_03560); formate dehydrogenase subunit gamma: AN232_03565.
- CO2 => Formate. CO2 + Hydrogen <=> Formate (R12754, EC 1.17.98.5). Catalysed by formate dehydrogenase (hydrogenase) / hydrogen-dependent carbon dioxide reductase: AN232_02430, AN232_19650.
- Pyruvate => Phosphoenolpyruvate. ATP + Pyruvate + H2O <=> AMP + Phosphoenolpyruvate + Orthophosphate (R00199, EC 2.7.9.2). Catalysed by pyruvate, water dikinase: AN232_19135.
- S-(Hydroxymethyl)glutathione => S-Formylglutathione. S-(Hydroxymethyl)glutathione + NAD+ <=> S-Formylglutathione + NADH + H+ (R06983, EC 1.1.1.284). Catalysed by S-(hydroxymethyl)glutathione dehydrogenase / alcohol dehydrogenase: AN232_17470.
- S-Formylglutathione => Formate. S-Formylglutathione + H2O <=> Formate + Glutathione (R00527, EC 3.1.2.12). Catalysed by S-formylglutathione hydrolase: fghA (AN232_13045).
- Trimethylamine N-oxide => Trimethylamine. Trimethylamine + 2 Ferricytochrome c + H2O <=> Trimethylamine N-oxide + 2 Ferrocytochrome c + 2 H+ (R02560, EC 1.7.2.3). Catalysed by trimethylamine-N-oxide reductase (cytochrome c): AN232_12935; trimethylamine-N-oxide reductase (cytochrome c): AN232_20520.

## Other genes on the map
- AN232_20525: cytochrome C [K03532]
- AN232_12930: pentaheme c-type cytochrome TorC [K03532]
- AN232_12940: molecular chaperone TorD [K03533]

## Compounds on the reference map, across all species
CO2; Pyruvate; Acetyl-CoA; Acetate; Oxaloacetate; Glycine; Glyoxylate; Formate; L-Serine; Formaldehyde; Phosphoenolpyruvate; L-Tyrosine; D-Fructose 6-phosphate; Tetrahydrofolate; Glycerone phosphate; D-Glyceraldehyde 3-phosphate; Methanol; 5,10-Methylenetetrahydrofolate; (S)-Malate; Hydroxypyruvate; Glycerone; 3-Phospho-D-glycerate; D-Ribulose 5-phosphate; Methylamine; Acetyl phosphate; D-Xylulose 5-phosphate; CO; D-Glycerate; 2-Oxoadipate; D-Fructose 1,6-bisphosphate; Tyramine; Dimethylamine; Trimethylamine; Sulfoacetaldehyde; 2-Phospho-D-glycerate; Methanofuran; Coenzyme F420; Formylmethanofuran; O-Phospho-L-serine; S-Formylglutathione; N-Methyl-L-glutamate; Reduced coenzyme F420; Trimethylamine N-oxide; 5,6,7,8-Tetrahydromethanopterin; 5-Formyl-5,6,7,8-tetrahydromethanopterin; Methane; 3-Phosphonooxypyruvate; Coenzyme M; 2-(Methylthio)ethanesulfonate; 5,10-Methenyltetrahydromethanopterin; L-Malyl-CoA; 5,10-Methylenetetrahydromethanopterin; 5-Methyl-5,6,7,8-tetrahydromethanopterin; Coenzyme B; 5-Amino-6-(1-D-ribitylamino)uracil; Coenzyme M 7-mercaptoheptanoylthreonine-phosphate heterodisulfide; 3-Sulfopyruvate; D-arabino-Hex-3-ulose 6-phosphate; (2R)-O-Phospho-3-sulfolactate; (2R)-3-Sulfolactate; S-(Hydroxymethyl)glutathione; (R)-(Homo)2-citrate; 2-Oxopimelate; 2-Oxosuberate; 7-Oxoheptanoic acid; 7-Mercaptoheptanoic acid; 7-Mercaptoheptanoylthreonine; (-)-threo-Iso(homo)2-citrate; (R)-(Homo)3-citrate; (-)-threo-Iso(homo)3-citrate; 5-Methyl-H4SPT; Tetrahydrosarcinapterin; Coenzyme F420-3; Coenzyme F420-1; Coenzyme F420-0; 7,8-Didemethyl-8-hydroxy-5-deazariboflavin; (2S)-Lactyl-2-diphospho-5'-guanosine; (2S)-2-Phospholactate; cis-(Homo)2-aconitate; cis-(Homo)3-aconitate; gamma-Glutamyltyramine; (5-Formylfuran-3-yl)methyl phosphate; [5-(Aminomethyl)furan-3-yl]methyl phosphate; [5-(Aminomethyl)furan-3-yl]methyl diphosphate; (4-{4-[2-(gamma-L-Glutamylamino)ethyl]phenoxymethyl}furan-2-yl)methanamine; 5-Amino-5-(4-hydroxybenzyl)-6-(D-ribitylimino)-5,6-dihydrouracil; Dehydro coenzyme F420-0; Enolpyruvoyl-2-diphospho-5'-guanosine

## Modules complete in this genome
- Serine biosynthesis, glycerate-3P => serine (M00020)

## Related pathways
- Glycolysis / Gluconeogenesis; Pentose phosphate pathway; Glycine, serine and threonine metabolism; Lysine biosynthesis; Glyoxylate and dicarboxylate metabolism; Other carbon fixation pathways; Riboflavin metabolism; Folate biosynthesis; Nitrogen metabolism; Sulfur metabolism
